O-Antigen nucleotide sugar biosynthesis - Escherichia coli JJ1886
KEGG pathway ecoj00541
Organism: Escherichia coli JJ1886 (Prokaryotes > Bacteria > Enterobacteria > Escherichia)
Projected from a reference pathway through KEGG orthologs, so not all of it need apply to this organism.
Class: Metabolism > Glycan biosynthesis and metabolism

[dTDP-L-Rha biosynthesis, Glc-1P => dTDP-L-Rha (module M00793, complete in this genome)]
1. D-Glucose 1-phosphate => dTDP-glucose. dTTP + D-Glucose 1-phosphate <=> Diphosphate + dTDP-glucose (R02328, EC 2.7.7.24). Catalysed by glucose-1-phosphate thymidylyltransferase: P423_20970, P423_11570.
2. dTDP-glucose => dTDP-4-oxo-6-deoxy-D-glucose. dTDP-glucose <=> dTDP-4-oxo-6-deoxy-D-glucose + H2O (R06513, EC 4.2.1.46). Catalysed by dTDP-glucose 4,6-dehydratase: P423_20965, P423_11580.
3. dTDP-4-oxo-6-deoxy-D-glucose <=> dTDP-4-dehydro-beta-L-rhamnose (R06514, EC 5.1.3.13). Catalysed by dTDP-4-dehydrorhamnose 3,5-epimerase: P423_11565.
4. dTDP-4-dehydro-beta-L-rhamnose => dTDP-L-rhamnose. dTDP-L-rhamnose + NADP+ <=> dTDP-4-dehydro-beta-L-rhamnose + NADPH + H+ (R02777, EC 1.1.1.133). Catalysed by dTDP-4-dehydrorhamnose reductase: P423_11575.

[dTDP-D-Fuc4NAc biosynthesis, Glc-1P => dTDP-D-Fuc4NAc (module M01025, complete in this genome)]
1. D-Glucose 1-phosphate => dTDP-glucose. Reaction R02328 (P423_20970, P423_11570), as in step 1 of module M00793.
2. dTDP-glucose => dTDP-4-oxo-6-deoxy-D-glucose. Reaction R06513 (P423_20965, P423_11580), as in step 2 of module M00793.
3. dTDP-4-oxo-6-deoxy-D-glucose => dTDP-4-amino-4,6-dideoxy-D-galactose. dTDP-4-amino-4,6-dideoxy-D-galactose + 2-Oxoglutarate <=> dTDP-4-oxo-6-deoxy-D-glucose + L-Glutamate (R04438, EC 2.6.1.59). Catalysed by dTDP-4-amino-4,6-dideoxygalactose transaminase: P423_20980.
4. dTDP-4-amino-4,6-dideoxy-D-galactose => dTDP-4-acetamido-4,6-dideoxy-alpha-D-galactose. Acetyl-CoA + dTDP-4-amino-4,6-dideoxy-D-galactose <=> CoA + dTDP-4-acetamido-4,6-dideoxy-alpha-D-galactose (R10142, EC 2.3.1.210). Catalysed by dTDP-4-amino-4,6-dideoxy-D-galactose acyltransferase: P423_20975.

[GDP-L-Fuc biosynthesis, GDP-Man => GDP-L-Fuc (module M01016, complete in this genome)]
1. GDP-mannose => GDP-4-dehydro-6-deoxy-D-mannose. GDP-mannose <=> GDP-4-dehydro-6-deoxy-D-mannose + H2O (R00888, EC 4.2.1.47). Catalysed by GDPmannose 4,6-dehydratase: P423_11645.
2. GDP-4-dehydro-6-deoxy-D-mannose => GDP-L-fucose. GDP-L-fucose + NADP+ <=> GDP-4-dehydro-6-deoxy-D-mannose + NADPH + H+ (R05692, EC 1.1.1.271). Catalysed by GDP-L-fucose synthase: P423_11640.

[UDP-ManNAcA biosynthesis, UDP-GlcNAc => UDP-ManNAcA (module M01014, complete in this genome)]
1. UDP-N-acetyl-alpha-D-glucosamine <=> UDP-N-acetyl-D-mannosamine (R00420, EC 5.1.3.14). Catalysed by UDP-N-acetylglucosamine 2-epimerase (non-hydrolysing): P423_20955.
2. UDP-N-acetyl-D-mannosamine => UDP-N-acetyl-D-mannosaminouronate. UDP-N-acetyl-D-mannosamine + 2 NAD+ + H2O <=> UDP-N-acetyl-D-mannosaminouronate + 2 NADH + 2 H+ (R03317, EC 1.1.1.336). Catalysed by UDP-N-acetyl-D-mannosaminuronic acid dehydrogenase: wecC (P423_20960).

[Further reactions]
* UDP-glucose => UDP-glucuronate. UDP-glucose + H2O + 2 NAD+ <=> UDP-glucuronate + 2 NADH + 2 H+ (R00286, EC 1.1.1.22). Catalysed by UDPglucose 6-dehydrogenase: P423_11520.
* D-Mannose 1-phosphate <=> GDP-mannose. GTP + D-Mannose 1-phosphate <=> Diphosphate + GDP-mannose (R00885, EC 2.7.7.13). Catalysed by mannose-1-phosphate guanylyltransferase: cpsB (P423_11625).
* D-Glucose 1-phosphate <=> UDP-glucose. UTP + D-Glucose 1-phosphate <=> Diphosphate + UDP-glucose (R00289, EC 2.7.7.9). Catalysed by UTP--glucose-1-phosphate uridylyltransferase: P423_06990, P423_11585.
* N-Acetyl-alpha-D-glucosamine 1-phosphate => UDP-N-acetyl-alpha-D-glucosamine. UTP + N-Acetyl-alpha-D-glucosamine 1-phosphate <=> Diphosphate + UDP-N-acetyl-alpha-D-glucosamine (R00416, EC 2.7.7.23). Catalysed by bifunctional UDP-N-acetylglucosamine pyrophosphorylase / glucosamine-1-phosphate N-acetyltransferase: glmU (P423_20690).

[Other genes on the map]
* P423_03750: UDP-galactose-4-epimerase [K01784; EC 5.1.3.2]
* P423_08635: mannose-6-phosphate isomerase [K01809; EC 5.3.1.8]
* P423_11615: phosphomannomutase [K01840; EC 5.4.2.8]

[Modules complete in this genome]
* CMP-KDO biosynthesis, ribulose-5P => CMP-KDO (M00063)
* ADP-LDmanHep biosynthesis, sedoheptulose-7P => ADP-LDmanHep (M00064)
* Und-P-alpha-L-Ara4N biosynthesis, UDP-Glc => UDP-L-Ara4FN => Und-P-alpha-L-Ara4N (M00761)
* dTDP-L-Rha biosynthesis, Glc-1P => dTDP-L-Rha (M00793)
* GDP-L-Fuc biosynthesis, GDP-Man => GDP-L-Fuc (M01016)
* UDP-ManNAcA biosynthesis, UDP-GlcNAc => UDP-ManNAcA (M01014)
* dTDP-D-Fuc4NAc biosynthesis, Glc-1P => dTDP-D-Fuc4NAc (M01025)
